A KEGG organism pathway
Organism: Stenotrophomonas sp. LM091 (Prokaryotes > Bacteria > other Gammaproteobacteria > Stenotrophomonas)
The steps and any description are KEGG's general ones. This genome's genes are matched to them by orthology.

Reaction sequence 1
Step 1: alpha-D-Glucose => alpha-D-Glucose 6-phosphate. ATP + alpha-D-Glucose <=> ADP + alpha-D-Glucose 6-phosphate (R01786, EC 2.7.1.2). Catalysed by glucokinase: BIZ42_06710, BIZ42_16945, BIZ42_18110.
Step 2: alpha-D-Glucose 6-phosphate <=> D-Fructose 6-phosphate (R13199, EC 5.3.1.9). Catalysed by glucose-6-phosphate isomerase: BIZ42_16890.
Step 3: D-Fructose 6-phosphate => D-Fructose 1,6-bisphosphate. ATP + D-Fructose 6-phosphate <=> ADP + D-Fructose 1,6-bisphosphate (R00756, EC 2.7.1.11). Catalysed by ATP-dependent phosphofructokinase / diphosphate-dependent phosphofructokinase: BIZ42_05985.
Step 4: D-Fructose 1,6-bisphosphate <=> Glycerone phosphate + D-Glyceraldehyde 3-phosphate (R01068, EC 4.1.2.13). Catalysed by fructose-bisphosphate aldolase, class I: BIZ42_05610.
Step 5: Glycerone phosphate <=> D-Glyceraldehyde 3-phosphate. D-Glyceraldehyde 3-phosphate <=> Glycerone phosphate (R01015, EC 5.3.1.1). Catalysed by triosephosphate isomerase (TIM): BIZ42_03820.
Step 6: D-Glyceraldehyde 3-phosphate <=> 3-Phospho-D-glyceroyl phosphate. D-Glyceraldehyde 3-phosphate + Orthophosphate + NAD+ <=> 3-Phospho-D-glyceroyl phosphate + NADH + H+ (R01061, EC 1.2.1.12). Catalysed by glyceraldehyde 3-phosphate dehydrogenase (phosphorylating): BIZ42_05640.
Step 7: 3-Phospho-D-glyceroyl phosphate <=> 3-Phospho-D-glycerate. ATP + 3-Phospho-D-glycerate <=> ADP + 3-Phospho-D-glyceroyl phosphate (R01512, EC 2.7.2.3). Catalysed by phosphoglycerate kinase: BIZ42_05625.
Step 8: 3-Phospho-D-glycerate <=> 2-Phospho-D-glycerate. 2-Phospho-D-glycerate <=> 3-Phospho-D-glycerate (R01518, EC 5.4.2.11). Catalysed by 2,3-bisphosphoglycerate-dependent phosphoglycerate mutase: gpmA (BIZ42_15075).
Step 9: 2-Phospho-D-glycerate <=> Phosphoenolpyruvate. 2-Phospho-D-glycerate <=> Phosphoenolpyruvate + H2O (R00658, EC 4.2.1.11). Catalysed by enolase 1/2/3: BIZ42_16550.
Step 10: Phosphoenolpyruvate => Pyruvate. ATP + Pyruvate <=> ADP + Phosphoenolpyruvate (R00200, EC 2.7.1.40). Catalysed by pyruvate kinase: BIZ42_05615.

Reaction sequence 2
Step 1: Acetyl-CoA + Oxaloacetate <=> Citrate. Citrate + CoA <=> Acetyl-CoA + H2O + Oxaloacetate (R00351, EC 2.3.3.1, 2.3.3.5). Catalysed by citrate synthase: BIZ42_05780; 2-methylcitrate synthase: BIZ42_04755.
Step 2: Citrate => Isocitrate. Citrate <=> cis-Aconitate + H2O (R01325, EC 4.2.1.3). Catalysed by aconitate hydratase 2 / 2-methylisocitrate dehydratase: BIZ42_18415; aconitate hydratase A / 2-methylisocitrate dehydratase: BIZ42_18400. Then: Isocitrate <=> cis-Aconitate + H2O (R01900, EC 4.2.1.3). Catalysed by aconitate hydratase 2 / 2-methylisocitrate dehydratase: BIZ42_18415; aconitate hydratase A / 2-methylisocitrate dehydratase: BIZ42_18400. Alternatively: Citrate <=> Isocitrate (R01324, EC 4.2.1.3). Catalysed by aconitate hydratase 2 / 2-methylisocitrate dehydratase: BIZ42_18415; aconitate hydratase A / 2-methylisocitrate dehydratase: BIZ42_18400.
Step 3: Isocitrate => 2-Oxoglutarate. Isocitrate + NADP+ <=> Oxalosuccinate + NADPH + H+ (R01899, EC 1.1.1.42). Catalysed by isocitrate dehydrogenase: BIZ42_07910. Then: Oxalosuccinate <=> 2-Oxoglutarate + CO2 (R00268, EC 1.1.1.42). Catalysed by isocitrate dehydrogenase: BIZ42_07910. Alternatively: Isocitrate + NADP+ <=> 2-Oxoglutarate + CO2 + NADPH + H+ (R00267, EC 1.1.1.42). Catalysed by isocitrate dehydrogenase: BIZ42_07910. Alternatively: Isocitrate + NAD+ <=> 2-Oxoglutarate + CO2 + NADH + H+ (R00709, EC 1.1.1.41). Catalysed by isocitrate dehydrogenase (NAD+): BIZ42_13380.
Step 4: 2-Oxoglutarate + Enzyme N6-(lipoyl)lysine => [Dihydrolipoyllysine-residue succinyltransferase] S-succinyldihydrolipoyllysine. 2-Oxoglutarate + Thiamin diphosphate <=> 3-Carboxy-1-hydroxypropyl-ThPP + CO2 (R00621, EC 1.2.4.2). Catalysed by 2-oxoglutarate dehydrogenase E1 component: BIZ42_02775. Then: 3-Carboxy-1-hydroxypropyl-ThPP + Enzyme N6-(lipoyl)lysine <=> [Dihydrolipoyllysine-residue succinyltransferase] S-succinyldihydrolipoyllysine + Thiamin diphosphate (R03316, EC 1.2.4.2). Catalysed by 2-oxoglutarate dehydrogenase E1 component: BIZ42_02775. Alternatively: 2-Oxoglutarate + Enzyme N6-(lipoyl)lysine <=> [Dihydrolipoyllysine-residue succinyltransferase] S-succinyldihydrolipoyllysine + CO2 (R01700, EC 1.2.4.2). Catalysed by 2-oxoglutarate dehydrogenase E1 component: BIZ42_02775.
Step 5: [Dihydrolipoyllysine-residue succinyltransferase] S-succinyldihydrolipoyllysine => Succinyl-CoA + Enzyme N6-(dihydrolipoyl)lysine. Succinyl-CoA + Enzyme N6-(dihydrolipoyl)lysine <=> CoA + [Dihydrolipoyllysine-residue succinyltransferase] S-succinyldihydrolipoyllysine (R02570, EC 2.3.1.61). Catalysed by 2-oxoglutarate dehydrogenase E2 component (dihydrolipoamide succinyltransferase): BIZ42_02780.
Step 6: Enzyme N6-(dihydrolipoyl)lysine => Enzyme N6-(lipoyl)lysine. Enzyme N6-(dihydrolipoyl)lysine + NAD+ <=> Enzyme N6-(lipoyl)lysine + NADH + H+ (R07618, EC 1.8.1.4). Catalysed by dihydrolipoyl dehydrogenase: BIZ42_02255, BIZ42_02785, BIZ42_07185, BIZ42_17750.
Step 7: Succinyl-CoA <=> Succinate. ATP + Succinate + CoA <=> ADP + Orthophosphate + Succinyl-CoA (R00405, EC 6.2.1.5). Catalysed by succinyl-CoA synthetase alpha subunit: BIZ42_05425; succinyl-CoA synthetase beta subunit: BIZ42_05430. Alternatively: Succinyl-CoA + Acetate <=> Acetyl-CoA + Succinate (R10343, EC 2.8.3.18). Catalysed by succinyl-CoA:acetate CoA-transferase: BIZ42_11345.
Step 8: Succinate <=> Fumarate. Quinone + Succinate <=> Hydroquinone + Fumarate (R02164, EC 1.3.5.1). Catalysed by succinate dehydrogenase flavoprotein subunit: BIZ42_16975; succinate dehydrogenase iron-sulfur subunit: BIZ42_16980; succinate dehydrogenase cytochrome b subunit: BIZ42_16965; succinate dehydrogenase membrane anchor subunit: BIZ42_16970.
Step 9: Fumarate <=> (S)-Malate. (S)-Malate <=> Fumarate + H2O (R01082, EC 4.2.1.2). Catalysed by fumarate hydratase, class I: BIZ42_02890; fumarate hydratase, class II: aspA (BIZ42_02750).
Step 10: (S)-Malate => Oxaloacetate. (S)-Malate + NAD+ <=> Oxaloacetate + NADH + H+ (R00342, EC 1.1.1.37). Catalysed by malate dehydrogenase: BIZ42_13205. Alternatively: (S)-Malate + Quinone <=> Oxaloacetate + Hydroquinone (R00361, EC 1.1.5.4). Catalysed by malate dehydrogenase (quinone): BIZ42_14585.

Reaction sequence 3
Step 1: Oxaloacetate + Propanoyl-CoA <=> 2-Methylcitrate. 2-Methylcitrate + CoA <=> Propanoyl-CoA + Oxaloacetate + H2O (R00931, EC 2.3.3.5). Catalysed by 2-methylcitrate synthase: BIZ42_04755.
Step 2: 2-Methylcitrate => 2-Methyl-trans-aconitate. 2-Methylcitrate <=> 2-Methyl-trans-aconitate + H2O (R11263, EC 4.2.1.117). Catalysed by 2-methylcitrate dehydratase (2-methyl-trans-aconitate forming): BIZ42_04750.
Step 3: 2-Methyl-trans-aconitate <=> (Z)-But-2-ene-1,2,3-tricarboxylate (R11264, EC 5.3.3.-). Catalysed by 2-methylaconitate isomerase: BIZ42_04735.
Alternative to steps 2-3: 2-Methylcitrate => (Z)-But-2-ene-1,2,3-tricarboxylate. 2-Methylcitrate <=> (Z)-But-2-ene-1,2,3-tricarboxylate + H2O (R04424, EC 4.2.1.79). Catalysed by 2-methylcitrate dehydratase: BIZ42_04730.
Step 4: (Z)-But-2-ene-1,2,3-tricarboxylate <=> (2S,3R)-3-Hydroxybutane-1,2,3-tricarboxylate. (2S,3R)-3-Hydroxybutane-1,2,3-tricarboxylate <=> (Z)-But-2-ene-1,2,3-tricarboxylate + H2O (R04425, EC 4.2.1.99). Catalysed by aconitate hydratase 2 / 2-methylisocitrate dehydratase: BIZ42_18415; aconitate hydratase A / 2-methylisocitrate dehydratase: BIZ42_18400.
Step 5: (2S,3R)-3-Hydroxybutane-1,2,3-tricarboxylate <=> Succinate. (2S,3R)-3-Hydroxybutane-1,2,3-tricarboxylate <=> Pyruvate + Succinate (R00409, EC 4.1.3.30). Catalysed by isocitrate/methylisocitrate lyase: BIZ42_10390; methylisocitrate lyase: BIZ42_04760.
Step 6: Succinate <=> Fumarate. Reaction R02164 (BIZ42_16975, BIZ42_16980, BIZ42_16965, BIZ42_16970), as in step 8 of reaction sequence 2.
Step 7: Fumarate <=> (S)-Malate. Reaction R01082 (BIZ42_02890, aspA), as in step 9 of reaction sequence 2.
Step 8: (S)-Malate => Oxaloacetate. Reaction R00342 (BIZ42_13205), as in step 10 of reaction sequence 2. Alternatively: Reaction R00361 (BIZ42_14585), as in step 10 of reaction sequence 2.

Reaction sequence 4
Step 1: beta-D-Glucose 6-phosphate => D-Glucono-1,5-lactone 6-phosphate. beta-D-Glucose 6-phosphate + NADP+ <=> D-Glucono-1,5-lactone 6-phosphate + NADPH + H+ (R02736, EC 1.1.1.363, 1.1.1.49). Catalysed by glucose-6-phosphate 1-dehydrogenase: BIZ42_16950. Alternatively: beta-D-Glucose 6-phosphate + NAD+ <=> D-Glucono-1,5-lactone 6-phosphate + NADH + H+ (R10907, EC 1.1.1.363). Catalysed by glucose-6-phosphate 1-dehydrogenase: BIZ42_16950.
Step 2: D-Glucono-1,5-lactone 6-phosphate => 6-Phospho-D-gluconate. D-Glucono-1,5-lactone 6-phosphate + H2O <=> 6-Phospho-D-gluconate (R02035, EC 3.1.1.31). Catalysed by 6-phosphogluconolactonase: BIZ42_16940.
Step 3: 6-Phospho-D-gluconate => D-Ribulose 5-phosphate. 6-Phospho-D-gluconate + NADP+ <=> D-Ribulose 5-phosphate + CO2 + NADPH + H+ (R01528, EC 1.1.1.44). Catalysed by 6-phosphogluconate dehydrogenase: BIZ42_06775. Alternatively: 6-Phospho-D-gluconate + NAD+ <=> D-Ribulose 5-phosphate + CO2 + NADH + H+ (R10221, EC 1.1.1.343). Catalysed by 6-phosphogluconate dehydrogenase: BIZ42_06775.

Reaction sequence 5 (genes listed for only part of it)
Step 1: D-Fructose 6-phosphate + D-Glyceraldehyde 3-phosphate <=> D-Erythrose 4-phosphate + D-Xylulose 5-phosphate (R01067, EC 2.2.1.1). Catalysed by transketolase: BIZ42_05690.
Step 2: D-Erythrose 4-phosphate + D-Fructose 6-phosphate <=> Sedoheptulose 7-phosphate + D-Glyceraldehyde 3-phosphate. Sedoheptulose 7-phosphate + D-Glyceraldehyde 3-phosphate <=> D-Erythrose 4-phosphate + D-Fructose 6-phosphate (R08575, EC 2.2.1.2). Catalysed by transaldolase: BIZ42_12725.
Step 3: Sedoheptulose 7-phosphate + D-Glyceraldehyde 3-phosphate <=> D-Ribose 5-phosphate + D-Xylulose 5-phosphate (R01641, EC 2.2.1.1). Catalysed by transketolase: BIZ42_05690.
Step 4: D-Xylulose 5-phosphate <=> D-Ribulose 5-phosphate. D-Ribulose 5-phosphate <=> D-Xylulose 5-phosphate (R01529, EC 5.1.3.1). Catalysed by ribulose-phosphate 3-epimerase: BIZ42_08130.
Step 5: D-Ribulose 5-phosphate <=> D-Ribose 5-phosphate. Reaction R01056. No gene is listed for this step.

Reaction sequence 6
Step 1: beta-D-Glucose 6-phosphate => D-Glucono-1,5-lactone 6-phosphate. Reaction R02736 (BIZ42_16950), as in step 1 of reaction sequence 4.
Step 2: D-Glucono-1,5-lactone 6-phosphate => 6-Phospho-D-gluconate. Reaction R02035 (BIZ42_16940), as in step 2 of reaction sequence 4.
Step 3: 6-Phospho-D-gluconate => 2-Dehydro-3-deoxy-6-phospho-D-gluconate. 6-Phospho-D-gluconate <=> 2-Dehydro-3-deoxy-6-phospho-D-gluconate + H2O (R02036, EC 4.2.1.12). Catalysed by phosphogluconate dehydratase: BIZ42_16935.
Step 4: 2-Dehydro-3-deoxy-6-phospho-D-gluconate <=> D-Glyceraldehyde 3-phosphate + Pyruvate (R05605, EC 4.1.2.14). Catalysed by 2-dehydro-3-deoxyphosphogluconate aldolase / (4S)-4-hydroxy-2-oxoglutarate aldolase: BIZ42_09685, BIZ42_16930.

Reaction sequence 7
Step 1: Glycine + Lipoylprotein <=> [Protein]-S8-aminomethyldihydrolipoyllysine + CO2 (R03425, EC 1.4.4.2). Catalysed by glycine cleavage system P protein (glycine dehydrogenase): BIZ42_04605.
Step 2: [Protein]-S8-aminomethyldihydrolipoyllysine + Tetrahydrofolate <=> Dihydrolipoylprotein + 5,10-Methylenetetrahydrofolate + Ammonia (R04125, EC 2.1.2.10). Catalysed by glycine cleavage system T protein (aminomethyltransferase): gcvT (BIZ42_04985).
Step 3: Dihydrolipoylprotein => Lipoylprotein. Dihydrolipoylprotein + NAD+ <=> Lipoylprotein + NADH + H+ (R03815, EC 1.8.1.4). Catalysed by dihydrolipoyl dehydrogenase: BIZ42_02255, BIZ42_02785, BIZ42_07185, BIZ42_17750.
Step 4: From the substrate of step 2: Glycine + Tetrahydrofolate => Ammonia + 5,10-Methylenetetrahydrofolate. Glycine + Tetrahydrofolate + NAD+ <=> 5,10-Methylenetetrahydrofolate + Ammonia + CO2 + NADH + H+ (R01221, EC 1.4.1.27). Catalysed by glycine cleavage system P protein (glycine dehydrogenase): BIZ42_04605; dihydrolipoyl dehydrogenase: BIZ42_02255, BIZ42_02785, BIZ42_07185, BIZ42_17750; glycine cleavage system T protein (aminomethyltransferase): gcvT; glycine cleavage system H protein: BIZ42_04980.

Reaction sequence 8 (genes listed for only part of it)
Step 1: CO2 + D-Ribulose 1,5-bisphosphate => 3-Phospho-D-glycerate. Reaction R00024. No gene is listed for this step.
Step 2: 3-Phospho-D-glycerate <=> 3-Phospho-D-glyceroyl phosphate. Reaction R01512 (BIZ42_05625), as in step 7 of reaction sequence 1.
Step 3: 3-Phospho-D-glyceroyl phosphate <=> D-Glyceraldehyde 3-phosphate. Reaction R01061 (BIZ42_05640), as in step 6 of reaction sequence 1.
Step 4: D-Glyceraldehyde 3-phosphate <=> Glycerone phosphate. Reaction R01015 (BIZ42_03820), as in step 5 of reaction sequence 1.
Step 5: D-Glyceraldehyde 3-phosphate + Glycerone phosphate <=> D-Fructose 1,6-bisphosphate. Reaction R01068 (BIZ42_05610), as in step 4 of reaction sequence 1.
Step 6: D-Fructose 1,6-bisphosphate => D-Fructose 6-phosphate. D-Fructose 1,6-bisphosphate + H2O <=> D-Fructose 6-phosphate + Orthophosphate (R00762, EC 3.1.3.11). Catalysed by fructose-1,6-bisphosphatase I: BIZ42_09625.
Step 7: D-Fructose 6-phosphate + D-Glyceraldehyde 3-phosphate <=> D-Erythrose 4-phosphate + D-Xylulose 5-phosphate. Reaction R01067 (BIZ42_05690), as in step 1 of reaction sequence 5.
Step 8: D-Erythrose 4-phosphate + Glycerone phosphate => Sedoheptulose 1,7-bisphosphate. Sedoheptulose 1,7-bisphosphate <=> Glycerone phosphate + D-Erythrose 4-phosphate (R01829, EC 4.1.2.13). Catalysed by fructose-bisphosphate aldolase, class I: BIZ42_05610.
Step 9: From the product of step 7: D-Erythrose 4-phosphate + D-Fructose 6-phosphate <=> Sedoheptulose 7-phosphate + D-Glyceraldehyde 3-phosphate. Reaction R08575 (BIZ42_12725), as in step 2 of reaction sequence 5.
Step 10: From the product of step 8: Sedoheptulose 1,7-bisphosphate => Sedoheptulose 7-phosphate. Reaction R01845. No gene is listed for this step.
Step 11: Sedoheptulose 7-phosphate + D-Glyceraldehyde 3-phosphate <=> D-Ribose 5-phosphate + D-Xylulose 5-phosphate. Reaction R01641 (BIZ42_05690), as in step 3 of reaction sequence 5.
Step 12: D-Ribose 5-phosphate <=> D-Ribulose 5-phosphate. Reaction R01056. No gene is listed for this step.
Step 13: From the product of step 11: D-Xylulose 5-phosphate <=> D-Ribulose 5-phosphate. Reaction R01529 (BIZ42_08130), as in step 4 of reaction sequence 5.
Step 14: D-Ribulose 5-phosphate => D-Ribulose 1,5-bisphosphate. Reaction R01523. No gene is listed for this step.

Reaction sequence 9 (genes listed for only part of it)
Step 1: 3-Phospho-D-glycerate => 3-Phosphonooxypyruvate. 3-Phospho-D-glycerate + NAD+ <=> 3-Phosphonooxypyruvate + NADH + H+ (R01513, EC 1.1.1.95). Catalysed by D-3-phosphoglycerate dehydrogenase / 2-oxoglutarate reductase: BIZ42_18190.
Step 2: 3-Phosphonooxypyruvate => O-Phospho-L-serine. O-Phospho-L-serine + 2-Oxoglutarate <=> 3-Phosphonooxypyruvate + L-Glutamate (R04173, EC 2.6.1.52). Catalysed by phosphoserine aminotransferase: BIZ42_02380.
Step 3: O-Phospho-L-serine => L-Serine. Reaction R00582. No gene is listed for this step.

Reaction sequence 10 (genes listed for only part of it)
Step 1: Phosphoenolpyruvate => Oxaloacetate. Orthophosphate + Oxaloacetate <=> H2O + Phosphoenolpyruvate + CO2 (R00345, EC 4.1.1.31). Catalysed by phosphoenolpyruvate carboxylase: BIZ42_12475.
Step 2: Oxaloacetate <=> (S)-Malate. Reaction R00343. No gene is listed for this step.
Step 3: (S)-Malate <=> Pyruvate + CO2. (S)-Malate + NADP+ <=> Pyruvate + CO2 + NADPH + H+ (R00216, EC 1.1.1.40). Catalysed by malate dehydrogenase (oxaloacetate-decarboxylating)(NADP+): BIZ42_06230.
Step 4: Pyruvate => Phosphoenolpyruvate. Reaction R00206. No gene is listed for this step.

Further reactions
Acetyl-CoA => Malonyl-CoA. ATP + Acetyl-CoA + HCO3- <=> ADP + Orthophosphate + Malonyl-CoA (R00742, EC 6.4.1.2). Catalysed by acetyl-CoA carboxylase, biotin carboxylase subunit: BIZ42_07755; acetyl-CoA carboxylase carboxyl transferase subunit alpha: BIZ42_15345; acetyl-CoA carboxylase carboxyl transferase subunit beta: BIZ42_03845; acetyl-CoA carboxylase biotin carboxyl carrier protein: BIZ42_07750.
3-Hydroxypropionyl-CoA => Propenoyl-CoA. 3-Hydroxypropionyl-CoA <=> Propenoyl-CoA + H2O (R03045, EC 4.2.1.17). Catalysed by 3-hydroxyacyl-CoA dehydrogenase / enoyl-CoA hydratase / 3-hydroxybutyryl-CoA epimerase: BIZ42_04515.
Crotonoyl-CoA <=> (S)-3-Hydroxybutanoyl-CoA. (S)-3-Hydroxybutanoyl-CoA <=> Crotonoyl-CoA + H2O (R03026, EC 4.2.1.150, 4.2.1.17). Catalysed by short-chain-enoyl-CoA hydratase: BIZ42_15695; 3-hydroxyacyl-CoA dehydrogenase / enoyl-CoA hydratase / 3-hydroxybutyryl-CoA epimerase: BIZ42_04515.
(S)-3-Hydroxybutanoyl-CoA <=> Acetoacetyl-CoA. (S)-3-Hydroxybutanoyl-CoA + NAD+ <=> Acetoacetyl-CoA + NADH + H+ (R01975, EC 1.1.1.35). Catalysed by 3-hydroxyacyl-CoA dehydrogenase / enoyl-CoA hydratase / 3-hydroxybutyryl-CoA epimerase: BIZ42_04515; 3-hydroxyacyl-CoA dehydrogenase: BIZ42_17630.
Acetoacetyl-CoA <=> Acetyl-CoA. 2 Acetyl-CoA <=> CoA + Acetoacetyl-CoA (R00238, EC 2.3.1.9). Catalysed by acetyl-CoA C-acetyltransferase: BIZ42_04375, BIZ42_10190.
Pyruvate => Phosphoenolpyruvate. ATP + Pyruvate + H2O <=> AMP + Phosphoenolpyruvate + Orthophosphate (R00199, EC 2.7.9.2). Catalysed by pyruvate, water dikinase: BIZ42_01635.
Acetoacetyl-CoA <=> (R)-3-Hydroxybutanoyl-CoA. (R)-3-Hydroxybutanoyl-CoA + NADP+ <=> Acetoacetyl-CoA + NADPH + H+ (R01977, EC 1.1.1.36). Catalysed by acetoacetyl-CoA reductase: BIZ42_03395, BIZ42_06285.
Hydrogen peroxide => Oxygen. 2 Hydrogen peroxide <=> Oxygen + 2 H2O (R00009, EC 1.11.1.6). Catalysed by catalase: BIZ42_04620, BIZ42_10780.
Glycine => L-Serine. 5,10-Methylenetetrahydrofolate + Glycine + H2O <=> Tetrahydrofolate + L-Serine (R00945, EC 2.1.2.1). Catalysed by glycine hydroxymethyltransferase: glyA (BIZ42_12220).
D-Glycerate => 3-Phospho-D-glycerate. ATP + D-Glycerate <=> ADP + 3-Phospho-D-glycerate (R01514, EC 2.7.1.31). Catalysed by D-glycerate 3-kinase: BIZ42_04780.
Acetate => Acetyl-CoA. ATP + Acetate + CoA <=> AMP + Diphosphate + Acetyl-CoA (R00235, EC 6.2.1.1). Catalysed by acetyl-CoA synthetase: BIZ42_09105.
10-Formyltetrahydrofolate => 5,10-Methenyltetrahydrofolate. 5,10-Methenyltetrahydrofolate + H2O <=> 10-Formyltetrahydrofolate + H+ (R01655, EC 3.5.4.9). Catalysed by methylenetetrahydrofolate dehydrogenase (NADP+) / methenyltetrahydrofolate cyclohydrolase: BIZ42_17685.
5,10-Methenyltetrahydrofolate => 5,10-Methylenetetrahydrofolate. 5,10-Methylenetetrahydrofolate + NADP+ <=> 5,10-Methenyltetrahydrofolate + NADPH (R01220, EC 1.5.1.5). Catalysed by methylenetetrahydrofolate dehydrogenase (NADP+) / methenyltetrahydrofolate cyclohydrolase: BIZ42_17685.
5,10-Methylenetetrahydrofolate => 5-Methyltetrahydrofolate. 5-Methyltetrahydrofolate + NAD+ <=> 5,10-Methylenetetrahydrofolate + NADH + H+ (R07168, EC 1.5.1.54). Catalysed by methylenetetrahydrofolate reductase (NADH): BIZ42_12420.
3-Oxopropanoate => Acetyl-CoA. 3-Oxopropanoate + CoA + NAD+ <=> Acetyl-CoA + CO2 + NADH + H+ (R00705, EC 1.2.1.18, 1.2.1.27). Catalysed by malonate-semialdehyde dehydrogenase (acetylating) / methylmalonate-semialdehyde dehydrogenase: BIZ42_10585.
3-Oxopropanoate => Acetyl-CoA. 3-Oxopropanoate + CoA + NADP+ <=> Acetyl-CoA + CO2 + NADPH + H+ (R00706, EC 1.2.1.18). Catalysed by malonate-semialdehyde dehydrogenase (acetylating) / methylmalonate-semialdehyde dehydrogenase: BIZ42_10585.
2-Dehydro-3-deoxy-D-gluconate => 2-Dehydro-3-deoxy-6-phospho-D-gluconate. ATP + 2-Dehydro-3-deoxy-D-gluconate <=> ADP + 2-Dehydro-3-deoxy-6-phospho-D-gluconate (R01541, EC 2.7.1.45). Catalysed by 2-dehydro-3-deoxygluconokinase: BIZ42_09690, BIZ42_10895.
O-Acetyl-L-serine + Hydrogen sulfide => L-Cysteine. O-Acetyl-L-serine + Hydrogen sulfide <=> L-Cysteine + Acetate (R00897, EC 2.5.1.47). Catalysed by cysteine synthase: BIZ42_07050.
D-Ribose 5-phosphate <=> 5-Phospho-alpha-D-ribose 1-diphosphate. ATP + D-Ribose 5-phosphate <=> AMP + 5-Phospho-alpha-D-ribose 1-diphosphate (R01049, EC 2.7.6.1). Catalysed by ribose-phosphate pyrophosphokinase: BIZ42_12910.
Isocitrate => Glyoxylate. Isocitrate <=> Succinate + Glyoxylate (R00479, EC 4.1.3.1). Catalysed by isocitrate/methylisocitrate lyase: BIZ42_10390.
Pyruvate => Acetyl-CoA. Pyruvate + CoA + NAD+ <=> Acetyl-CoA + CO2 + NADH + H+ (R00209, EC 1.2.1.104). Catalysed by pyruvate dehydrogenase E1 component: BIZ42_10495, BIZ42_11410; dihydrolipoyl dehydrogenase: BIZ42_02255, BIZ42_02785, BIZ42_07185, BIZ42_17750; pyruvate dehydrogenase E2 component (dihydrolipoyllysine-residue acetyltransferase): BIZ42_07195.
Crotonoyl-CoA => Butanoyl-CoA. Butanoyl-CoA + NAD+ <=> Crotonoyl-CoA + NADH + H+ (R01171, EC 1.3.1.44). Catalysed by enoyl-[acyl-carrier protein] reductase / trans-2-enoyl-CoA reductase (NAD+): BIZ42_17390.
2-Oxoglutarate => Succinyl-CoA. 2-Oxoglutarate + CoA + NAD+ <=> Succinyl-CoA + CO2 + NADH + H+ (R08549, EC 1.2.1.105). Catalysed by 2-oxoglutarate dehydrogenase E1 component: BIZ42_02775; dihydrolipoyl dehydrogenase: BIZ42_02255, BIZ42_02785, BIZ42_07185, BIZ42_17750; 2-oxoglutarate dehydrogenase E2 component (dihydrolipoamide succinyltransferase): BIZ42_02780.
alpha-D-Glucose 6-phosphate <=> beta-D-Fructose 6-phosphate (R02740, EC 5.3.1.9). Catalysed by glucose-6-phosphate isomerase: BIZ42_16890.
L-Serine => Ammonia + Pyruvate. L-Serine <=> Pyruvate + Ammonia (R00220, EC 4.3.1.17, 4.3.1.19). Catalysed by L-serine dehydratase: BIZ42_04855; threonine dehydratase: BIZ42_06125, BIZ42_08485.
Formaldehyde => Formate. S-Formylglutathione + H2O <=> Formate + Glutathione (R00527, EC 3.1.2.12). Catalysed by S-formylglutathione hydrolase: BIZ42_06530.
Formaldehyde => Formate. S-(Hydroxymethyl)glutathione + NAD+ <=> S-Formylglutathione + NADH + H+ (R06983, EC 1.1.1.284). Catalysed by S-(hydroxymethyl)glutathione dehydrogenase / alcohol dehydrogenase: BIZ42_06535.

The pathway described above: Carbon metabolism - Stenotrophomonas sp. LM091
KEGG pathway slm01200
Class: Pathway map

Carbon metabolism is the most basic aspect of life. This map presents an overall view of central carbon metabolism, where the number of carbons is shown for each compound denoted by a circle, excluding a cofactor (CoA, CoM, THF, or THMPT) that is replaced by an asterisk. The map contains carbon utilization pathways of glycolysis (map00010), pentose phosphate pathway (map00030), and citrate cycle (map00020), and six known carbon fixation pathways (map00710 and map00720) as well as some pathways of methane metabolism (map00680). The six carbon fixation pathways are: (1) reductive pentose phosphate cycle (Calvin cycle) in plants and cyanobacteria that perform oxygenic photosynthesis, (2) reductive citrate cycle in photosynthetic green sulfur bacteria and some chemolithoautotrophs, (3) 3-hydroxypropionate bi-cycle in photosynthetic green nonsulfur bacteria, two variants of 4-hydroxybutyrate pathways in Crenarchaeota called (4) hydroxypropionate-hydroxybutyrate cycle and (5) dicarboxylate-hydroxybutyrate cycle, and (6) reductive acetyl-CoA pathway in methanogenic bacteria.

Modules complete in this genome
Citrate cycle, first carbon oxidation, oxaloacetate => 2-oxoglutarate (M00010)
Citrate cycle, second carbon oxidation, 2-oxoglutarate => oxaloacetate (M00011)
Glyoxylate cycle (M00012)
Glycolysis, core module involving three-carbon compounds (M00002)
PRPP biosynthesis, ribose-5P => PRPP (M00005)
Pentose phosphate pathway, oxidative phase, glucose-6P => ribulose-5P (M00006)
Glycolysis (Embden-Meyerhof pathway), glucose => pyruvate (M00001)
Pentose phosphate pathway, non-oxidative phase, fructose-6P => ribose-5P (M00007)
Entner-Doudoroff pathway, glucose-6P => glyceraldehyde-3P + pyruvate (M00008)
Citrate cycle (TCA cycle, Krebs cycle) (M00009)
Glycine cleavage system (M00621)
CAM (Crassulacean acid metabolism), dark (M00168)
Pyruvate oxidation, pyruvate => acetyl-CoA (M00307)
Methylcitrate cycle (M00982)
